SRR9205976.asm1 (Gibbons-Lab/2021_microbiome_course_data): Alternate Carbon Metabolism
Organism: an organism or community that the file does not name
94 reactions and 75 genes.
The model file names no subsystems; reactions are grouped by the subsystem or pathway that their identifiers have in BiGG, VMH, KEGG or MetaCyc, so a group may be only a fragment of its pathway.

1. S-Propane-1,2-diol facilitated transport
   (S)-Propane-1,2-diol [extracellular space] <=> (S)-Propane-1,2-diol [cytosol]

2. Lacaldehyde reductase (S-propane-1,2-diol forming), EC 1.1.1.77
   H+ + L-Lactaldehyde + NADH <=> (S)-Propane-1,2-diol + NAD+  (cytosol)
   Genes: k141_38_212

3. Propanediol dehydratase, EC 4.2.1.28
   (S)-Propane-1,2-diol => H2O + Propanal  (cytosol)

4. Aldehyde dehydrogenase (propanal, NADP)
   H2O + NADP+ + Propanal => 2 H+ + NADPH + Propionate (n-C3:0)  (cytosol)
   Genes: k141_49_19

5. Acetate-CoA ligase (ADP-forming), EC 6.2.1.13
   ATP + CoA + Propionate (n-C3:0) => ADP + Phosphate + Propanoyl-CoA  (cytosol)
   Genes: k141_5_173

6. Propanoyl-CoA: succinate CoA-transferase, EC 2.8.3.1
   Propanoyl-CoA + Succinate => Propionate (n-C3:0) + Succinyl-CoA  (cytosol)
   Genes: k141_47_88

7. Propionate kinase, EC 2.7.2.15
   ADP + Propanoyl phosphate <=> ATP + Propionate (n-C3:0)  (cytosol)
   Genes: k141_7_61

8. Methylmalonyl-CoA mutase
   Succinyl-CoA => (S)-Methylmalonyl-CoA  (cytosol)
   Genes: k141_49_20

9. Methylmalonyl-CoA decarboxylase, EC 4.1.1.41, 4.1.1.9
   H+ + (S)-Methylmalonyl-CoA => CO2 + Propanoyl-CoA  (cytosol)
   Genes: k141_26_104

10. Phosphate acetyltransferase, EC 2.3.1.222, 2.3.1.8
   Phosphate + Propanoyl-CoA => CoA + Propanoyl phosphate  (cytosol)
   Genes: k141_23_45

11. Methylmalonyl-CoA epimerase, EC 5.1.99.1
   (R)-Methylmalonyl-CoA <=> (S)-Methylmalonyl-CoA  (cytosol)
   Genes: k141_26_105

12. Methylmalonyl-CoA mutase, EC 5.4.99.2
   Succinyl-CoA => (R)-Methylmalonyl-CoA  (cytosol)
   Genes: k141_49_20 or (k141_49_20 and k141_49_21)

13. 3-oxoacid CoA-transferase (Succinyl-CoA: 3-methylbutanoate)
   3-Methylbutanoic acid + Succinyl-CoA <=> Isovaleryl-CoA + Succinate  (cytosol)
   Genes: k141_28_4 or k141_47_88

14. 1,3-propanediol dehydrogenase
   3-Hydroxypropanal + H+ + NADPH <=> 1,3-Propanediol + NADP+  (cytosol)
   Genes: k141_49_19

15. Alpha-amylase
   1,4-alpha-D-glucan => Maltohexaose  (cytosol)
   Genes: k141_38_414

16. Amylomaltase (maltohexaose), EC 2.4.1.25
   Maltose + Maltohexaose => D-Glucose + Maltoheptaose  (cytosol)
   Genes: k141_30_20

17. Maltodextrin glucosidase (maltoheptaose), EC 3.2.1.20
   H2O + Maltoheptaose => D-Glucose + Maltohexaose  (cytosol)
   Genes: k141_30_10

18. Maltodextrin glucosidase (maltohexaose), EC 3.2.1.20
   H2O + Maltohexaose => D-Glucose + Maltopentaose  (cytosol)
   Genes: k141_30_10

19. Amylomaltase (maltopentaose), EC 2.4.1.25
   Maltose + Maltopentaose => D-Glucose + Maltohexaose  (cytosol)
   Genes: k141_30_20

20. Maltodextrin glucosidase (maltopentaose), EC 3.2.1.20, 3.2.1.74
   H2O + Maltopentaose => D-Glucose + Maltotetraose  (cytosol)
   Genes: k141_30_10

21. Amylomaltase (maltotetraose), EC 2.4.1.25
   Maltose + Maltotetraose => D-Glucose + Maltopentaose  (cytosol)
   Genes: k141_30_20

22. Maltodextrin glucosidase (maltotetraose)
   H2O + Maltotetraose => D-Glucose + Maltotriose  (cytosol)
   Genes: k141_30_10

23. Amylomaltase (maltotriose), EC 2.4.1.25
   Maltose + Maltotriose => D-Glucose + Maltotetraose  (cytosol)
   Genes: k141_30_20

24. Maltodextrin glucosidase (maltotriose), EC 3.2.1.20
   H2O + Maltotriose => D-Glucose + Maltose  (cytosol)
   Genes: k141_30_10 or k141_38_138

25. Maltose trehalose isomerase, EC 5.4.99.16
   Trehalose <=> Maltose  (cytosol)
   Genes: k141_30_12

26. N-acetylmuramate 6-phosphate hydrolase, EC 4.2.1.126
   N-acetylmuramate 6-phosphate + H2O => N-Acetyl-D-glucosamine 6-phosphate + D-Lactate  (cytosol)
   Genes: k141_49_25

27. N-acetylmannosamine 6-phosphate epimerase, EC 5.1.3.9
   N-Acetyl-D-mannosamine 6-phosphate <=> N-Acetyl-D-glucosamine 6-phosphate  (cytosol)

28. Alcohol dehydrogenase (methanol), EC 1.1.1.244
   Methanol + NAD+ <=> Formaldehyde + H+ + NADH  (cytosol)
   Genes: k141_38_212 or k141_39_23

29. Alcohol dehydrogenase (glycerol), EC 1.1.1.21, 1.1.1.72
   D-Glyceraldehyde + H+ + NADH <=> Glycerol + NAD+  (cytosol)
   Genes: k141_38_212 or k141_5_87

30. Glycerol kinase, EC 2.7.1.30
   ATP + Glycerol => ADP + Glycerol 3-phosphate + H+  (cytosol)
   Genes: k141_60_76

31. Glycerol-3-phosphate dehydrogenase (NADP), EC 1.1.1.94
   Glycerol 3-phosphate + NADP+ <=> Dihydroxyacetone phosphate + H+ + NADPH  (cytosol)
   Genes: k141_5_220

32. Alkaline phosphatase, EC 3.1.3.1, 3.1.3.2
   Dihydroxyacetone phosphate + H2O => Dihydroxyacetone + Phosphate  (cytosol)
   Genes: k141_26_20 or k141_31_44 or k141_46_8

33. Dihydroxyacetone phosphotransferase, EC 2.7.1.121
   Dihydroxyacetone + Phosphoenolpyruvate => Dihydroxyacetone phosphate + Pyruvate  (cytosol)
   Genes: k141_44_62 or (k141_44_61 and k141_44_62)

34. Rhamnulose-1-phosphate aldolase, EC 4.1.2.19
   L-Rhamnulose 1-phosphate <=> Dihydroxyacetone phosphate + L-Lactaldehyde  (cytosol)
   Genes: k141_38_210 or k141_38_214

35. Tagatose-bisphosphate aldolase, EC 4.1.2.40
   D-Tagatose 1,6-biphosphate <=> Dihydroxyacetone phosphate + Glyceraldehyde 3-phosphate  (cytosol)
   Genes: k141_25_293

36. Alcohol dehydrogenase (butanol), EC 1.1.1.-
   Butanol + NAD+ <=> Butanal + H+ + NADH  (cytosol)
   Genes: k141_38_212

37. Aldehyde dehydrogenase (butanal, NAD)
   Butanal + H2O + NAD+ => Butyrate (n-C4:0) + 2 H+ + NADH  (cytosol)

38. Acetyl-CoA:butyrate-CoA transferase, EC 2.8.3.8
   Acetyl-CoA + Butyrate (n-C4:0) => Acetate + Butanoyl-CoA  (cytosol)

39. N-acetyl-D-mannosamine kinase, EC 2.7.1.60
   N-Acetyl-D-mannosamine + ATP => N-Acetyl-D-mannosamine 6-phosphate + ADP + H+  (cytosol)
   Genes: k141_25_203

40. L-arabinose isomerase, EC 5.3.1.4, 5.3.1.5
   L-Arabinose <=> L-Ribulose  (cytosol)

41. L-ribulokinase (L-ribulose), EC 2.7.1.16
   ATP + L-Ribulose => ADP + H+ + L-Ribulose 5-phosphate  (cytosol)
   Genes: k141_60_147

42. L-ribulose-phosphate 4-epimerase, EC 5.1.3.4
   L-Ribulose 5-phosphate <=> D-Xylulose 5-phosphate  (cytosol)
   Genes: k141_23_68

43. 6-phospho-beta-glucosidase
   6-Phospho-beta-D-glucosyl-(1,4)-D-glucose + H2O => D-Glucose 6-phosphate + D-Glucose  (cytosol)

44. Phosphoglucomutase, EC 5.4.2.2, 5.4.2.5, 5.4.2.8
   D-Glucose 1-phosphate <=> D-Glucose 6-phosphate  (cytosol)
   Genes: k141_26_20 or k141_26_61 or k141_60_187 or k141_60_22

45. 3,5-cyclic-nucleotide phosphodiesterase
   Cyclic diguanosine monophosphate + H2O => 5-Phosphoguanylyl(3->5)guanosine + H+  (cytosol)
   Genes: k141_25_194 or k141_25_202 or k141_25_54 or k141_25_67

46. D(-)-tartrate dehydratase, EC 4.2.1.81
   D-tartrate => H2O + Oxaloacetate  (cytosol)
   Genes: k141_25_294

47. D-fructose 1-phosphate phosphatase
   D-Fructose 1-phosphate + H2O => D-Fructose + Phosphate  (cytosol)
   Genes: k141_26_20

48. Hexokinase (D-fructose:ATP), EC 2.7.1.1, 2.7.1.4
   ATP + D-Fructose => ADP + D-Fructose 6-phosphate + H+  (cytosol)
   Genes: k141_25_118 or k141_25_203 or k141_25_227 or k141_5_119

49. D-fructose 6-phosphate phosphatase
   D-Fructose 6-phosphate + H2O => D-Fructose + Phosphate  (cytosol)
   Genes: k141_26_20

50. Mannitol-1-phosphate 5-dehydrogenase, EC 1.1.1.17
   D-Mannitol 1-phosphate + NAD+ <=> D-Fructose 6-phosphate + H+ + NADH  (cytosol)
   Genes: k141_60_15

51. Mannose-6-phosphate isomerase, EC 5.3.1.8
   D-Mannose 6-phosphate <=> D-Fructose 6-phosphate  (cytosol)
   Genes: k141_30_24 or k141_39_53

52. Sorbitol-6-phosphate dehydrogenase, EC 1.1.1.140
   NAD+ + D-Sorbitol 6-phosphate <=> D-Fructose 6-phosphate + H+ + NADH  (cytosol)

53. Beta-fructofuranosidase, EC 3.2.1.26
   H2O + Sucrose 6-phosphate => D-Fructose + D-Glucose 6-phosphate  (cytosol)

54. Fructose-1-phosphate kinase, EC 2.7.1.56
   ATP + D-Fructose 1-phosphate => ADP + D-Fructose 1,6-bisphosphate + H+  (cytosol)
   Genes: k141_25_227

55. Glucosamine-6-phosphate deaminase, EC 3.5.99.6
   D-Glucosamine 6-phosphate + H2O => D-Fructose 6-phosphate + Ammonium  (cytosol)
   Genes: k141_39_56 or k141_39_57

56. Aldose-1-epimerase, EC 5.1.3.3
   Beta D-Galactose => D-Galactose  (periplasm)
   Genes: k141_28_22

57. A-galactosidase (melibiose), EC 3.2.1.22
   H2O + Melibiose => D-Galactose + D-Glucose  (cytosol)
   Genes: k141_38_233

58. Galactokinase, EC 2.7.1.6
   ATP + D-Galactose <=> ADP + Alpha-D-Galactose 1-phosphate + H+  (cytosol)
   Genes: k141_23_79

59. UDPglucose--hexose-1-phosphate uridylyltransferase, EC 2.7.7.12
   Alpha-D-Galactose 1-phosphate + UDPglucose <=> D-Glucose 1-phosphate + UDPgalactose  (cytosol)

60. UDPglucose 4-epimerase, EC 5.1.3.2
   UDPglucose <=> UDPgalactose  (cytosol)
   Genes: k141_25_51 or k141_38_329 or k141_38_69

61. Galactitol-1-phosphate dehydrogenase, EC 1.1.1.251
   Galactitol 1-phosphate + NAD+ <=> H+ + NADH + D-Tagatose 6-phosphate  (cytosol)

62. Phosphofructokinase, EC 2.7.1.11, 2.7.1.144, 2.7.1.56
   ATP + D-Tagatose 6-phosphate => ADP + H+ + D-Tagatose 1,6-biphosphate  (cytosol)
   Genes: k141_26_144 or k141_5_118

63. Glycolate oxidase
   Glycolate + Ubiquinone-8 => Glyoxylate + Ubiquinol-8  (cytosol)

64. Hexokinase (D-mannose:ATP), EC 2.7.1.1, 2.7.1.7
   ATP + D-Mannose => ADP + H+ + D-Mannose 6-phosphate  (cytosol)

65. Phosphomannomutase, EC 5.4.2.8
   D-Mannose 1-phosphate <=> D-Mannose 6-phosphate  (cytosol)
   Genes: k141_60_187 or k141_60_22

66. Hydroxypyruvate isomerase, EC 5.3.1.22
   Hydroxypyruvate <=> 2-Hydroxy-3-oxopropanoate  (cytosol)

67. Tartronate semialdehyde reductase, EC 1.1.1.60
   2-Hydroxy-3-oxopropanoate + H+ + NADH <=> (R)-Glycerate + NAD+  (cytosol)

68. Hydroxypyruvate reductase (NADH), EC 1.1.1.26, 1.1.1.29, 1.1.1.81
   H+ + Hydroxypyruvate + NADH => (R)-Glycerate + NAD+  (cytosol)
   Genes: k141_25_402 or k141_26_55 or k141_5_182 or k141_60_116

69. Hydroxypyruvate reductase (NADPH), EC 1.1.1.79, 1.1.1.81
   H+ + Hydroxypyruvate + NADPH => (R)-Glycerate + NADP+  (cytosol)
   Genes: k141_60_116

70. B-galactosidase, EC 3.2.1.108, 3.2.1.23
   H2O + Lactose => D-Galactose + D-Glucose  (cytosol)
   Genes: k141_33_69 or k141_38_145

71. B-galactosidase, EC 3.2.1.108, 3.2.1.23
   H2O + Lactose => D-Galactose + D-Glucose  (periplasm)
   Genes: k141_25_255 or k141_33_70

72. Lyxose isomerase, EC 5.3.1.-
   L-Lyxose => L-Xylulose  (cytosol)
   Genes: k141_38_211

73. L-xylulokinase, EC 2.7.1.53
   ATP + L-Xylulose => ADP + H+ + L-Xylulose 5-phosphate  (cytosol)
   Genes: k141_60_147

74. L-xylulose 5-phosphate 3-epimerase, EC 5.-.-.-, 5.1.3.22
   L-Xylulose 5-phosphate => L-Ribulose 5-phosphate  (cytosol)

75. 2-Oxobutanoate formate lyase, EC 2.3.1.54
   2-Oxobutanoate + CoA => Formate + Propanoyl-CoA  (cytosol)
   Genes: k141_25_236 or k141_28_17 or k141_28_18 or (k141_25_235 and k141_25_236) or (k141_25_235 and k141_28_18) or (k141_28_17 and k141_28_18)

76. Propane-1,2-diol:NADP+ 1-oxidoreductase, EC 1.1.1
   H+ + D-Lactaldehyde + NADPH => (R)-Propane-1,2-diol + NADP+  (cytosol)
   Genes: k141_38_96 or k141_60_113

77. Phosphopentomutase, EC 5.4.2.2, 5.4.2.7
   Alpha-D-Ribose 1-phosphate <=> Alpha-D-Ribose 5-phosphate  (cytosol)
   Genes: k141_60_187 or k141_60_22

78. Phosphopentomutase 2 (deoxyribose), EC 5.4.2.7
   2-Deoxy-D-ribose 1-phosphate <=> 2-Deoxy-D-ribose 5-phosphate  (cytosol)

79. Deoxyribose-phosphate aldolase, EC 4.1.2.4
   2-Deoxy-D-ribose 5-phosphate => Acetaldehyde + Glyceraldehyde 3-phosphate  (cytosol)
   Genes: k141_25_137

80. Aldehyde dehydrogenase (acetaldehyde, NADP), EC 1.2.1.-, 1.2.1.4, 1.2.1.5
   Acetaldehyde + H2O + NADP+ => Acetate + 2 H+ + NADPH  (cytosol)
   Genes: k141_49_19

81. L-rhamnose isomerase, EC 5.3.1.14
   L-Rhamnose <=> L-Rhamnulose  (cytosol)
   Genes: k141_38_211

82. Rhamnulokinase, EC 2.7.1.5
   ATP + L-Rhamnulose => ADP + H+ + L-Rhamnulose 1-phosphate  (cytosol)
   Genes: k141_38_210

83. Ribulose-5-Phosphate Phosphatase
   H2O + D-Ribulose 5-phosphate => Phosphate + D-Ribulose  (cytosol)
   Genes: k141_26_20

84. Sucrose hydrolyzing enzyme, EC 2.4.1.10, 2.4.1.4, 2.4.1.9, 3.2.1.10, 3.2.1.20, 3.2.1.26, 3.2.1.48
   H2O + Sucrose => D-Fructose + D-Glucose  (cytosol)
   Genes: k141_30_10 or k141_30_11

85. Trehalose-6-phosphate hydrolase, EC 3.2.1.122, 3.2.1.93
   H2O + Alpha,alpha'-Trehalose 6-phosphate => D-Glucose 6-phosphate + D-Glucose  (cytosol)
   Genes: k141_30_10 or k141_30_12

86. Trehalose-phosphatase, EC 3.1.3.12
   H2O + Alpha,alpha'-Trehalose 6-phosphate => Phosphate + Trehalose  (cytosol)
   Genes: k141_7_61

87. UDPglucose pyrophosphohydrolase, EC 3.6.1.45, 3.6.1.8, 3.6.1.9
   H2O + UDPglucose => D-Glucose 1-phosphate + 2 H+ + UMP  (periplasm)

88. Acyl-CoA dehydrogenase (pentanoyl-CoA)
   FAD + Pentanoyl-CoA <=> FADH2 + Pent-2-enoyl-CoA  (cytosol)
   Genes: k141_26_154

89. Xylose isomerase, EC 5.3.1.5
   D-Xylose <=> D-Xylulose  (cytosol)

90. Xylulokinase, EC 2.7.1.17
   ATP + D-Xylulose => ADP + H+ + D-Xylulose 5-phosphate  (cytosol)
   Genes: k141_60_147

91. Gluconokinase, EC 2.7.1.12
   ATP + D-Gluconate => 6-Phospho-D-gluconate + ADP + H+  (cytosol)
   Genes: k141_60_147

92. Phosphogluconate phosphatase
   6-Phospho-D-gluconate + H2O => D-Gluconate + Phosphate  (cytosol)
   Genes: k141_26_20

93. Phenylacetate-CoA ligase, EC 6.2.1.30
   ATP + CoA + Phenylacetic acid => AMP + Phenylacetyl-CoA + Diphosphate  (cytosol)
   Genes: k141_38_155

94. Phenylacetyl-CoA thioesterase
   H2O + Phenylacetyl-CoA => CoA + H+ + Phenylacetic acid  (cytosol)